One subsystem of AGORA2 Staphylococcus aureus M0364, a genome-scale metabolic model of Staphylococcus aureus M0364, version 2.01: 24 reactions and 18 genes.

1. 4-amino-4-deoxychorismate synthase, EC 2.6.1.85
   chorismate + L-glutamine => 4-amino-4-deoxychorismate + L-glutamate  (cytosol)
   Genes: 1157026.3.642_21.peg or 1157026.3.643_22.peg

2. 4-aminobenzoate synthase, EC 4.1.3.38
   4-amino-4-deoxychorismate => 4-Aminobenzoate + H+ + Pyruvate  (cytosol)
   Genes: 1157026.3.643_22.peg or 1157026.3.644.peg

3. dihydropteroate synthase, EC 2.5.1.15
   2-Amino-4-hydroxy-6-hydroxymethyl-7,8-dihydropteridine + 4-Aminobenzoate => Dihydropteroate + H2O  (cytosol)
   Genes: SYU_RS06210

4. dihydrofolate synthase, EC 6.3.2.12
   ATP + Dihydropteroate + L-glutamate => ADP + 7,8-Dihydrofolate + H+ + phosphate  (cytosol)
   Genes: 1157026.3.1567_11_19.peg

5. dihydrofolate reductase, EC 1.5.1.3
   7,8-Dihydrofolate + NADP+ <=> Folate + NADPH  (cytosol)
   Genes: SYU_RS10685

6. Dihydrofolate Reductase, EC 1.5.1.3
   7,8-Dihydrofolate + H+ + NADPH <=> NADP+ + 5,6,7,8-Tetrahydrofolate  (cytosol)
   Genes: 1157026.3.1331_12.peg

7. TetrahydrofolateL-glutamate gamma-ligase (ADP-forming), EC 6.3.2.17
   ATP + L-glutamate + 5,6,7,8-Tetrahydrofolate => ADP + H+ + phosphate + Tetrahydrofolyl-[Glu](2)  (cytosol)
   Genes: 1157026.3.1567_11_19.peg

8. Formate-Tetrahydrofolate Ligase, EC 6.3.2.17
   ATP + Formate + 5,6,7,8-Tetrahydrofolate => 10-Formyltetrahydrofolate + ADP + phosphate  (cytosol)
   Genes: SYU_RS12160

9. Folylpolyglutamate Synthetase (10Fthf), EC 6.3.2.17
   10-Formyltetrahydrofolate + ATP + 4 L-glutamate => 10-formyltetrahydrofolate-[Glu](5) + ADP + 3 H2O + H+ + phosphate  (cytosol)
   Genes: SYU_RS11825 and SYU_RS11825

10. Methenyltetrahydrofolate Cyclohydrolase, EC 3.5.4.9
   H2O + 5,10-Methenyltetrahydrofolate <=> 10-Formyltetrahydrofolate + H+  (cytosol)
   Genes: SYU_RS12160 or (SYU_RS08885 and SYU_RS08885)

11. dihydropteroate synthase, EC 2.5.1.15
   2-Amino-4-hydroxy-6-hydroxymethyl-7,8-dihydropteridine diphosphate + 4-Aminobenzoate => Dihydropteroate + Diphosphate  (cytosol)
   Genes: 1157026.3.441.peg

12. alkaline phosphatase (Dihydroneopterin), EC 3.1.3.1
   7,8-dihydroneopterin 3-triphosphate(4-) + 3 H2O => Dihydroneopterin + 2 H+ + 3 phosphate  (cytosol)
   Genes: SYU_RS16825

13. dihydroneopterin aldolase, EC 4.1.2.25
   Dihydroneopterin => 2-Amino-4-hydroxy-6-hydroxymethyl-7,8-dihydropteridine + glycolaldehyde  (cytosol)
   Genes: 1157026.3.442_7.peg

14. 2-amino-4-hydroxy-6-hydroxymethyldihydropteridine diphosphokinase, EC 2.7.6.3
   2-Amino-4-hydroxy-6-hydroxymethyl-7,8-dihydropteridine + ATP => 2-Amino-4-hydroxy-6-hydroxymethyl-7,8-dihydropteridine diphosphate + AMP + H+  (cytosol)
   Genes: 1157026.3.443.peg

15. Meso-diaminopimelate D-dehydrogenase, EC 1.4.1.16
   meso-2,6-Diaminoheptanedioate + H2O + NADP+ <=> H+ + L-2-Amino-6-oxopimelate + NADPH + Ammonium  (cytosol)
   Genes: 1157026.3.1306.peg

16. Dihydroneopterin triphosphate pyrophosphatase, EC 3.6.1.-
   7,8-dihydroneopterin 3-triphosphate(4-) + H2O => Dihydroneopterin monophosphate + H+ + Diphosphate  (cytosol)

17. Dihydroneopterin monophosphate dephosphorylase, EC 3.6.1.-
   Dihydroneopterin monophosphate + H2O => Dihydroneopterin + phosphate  (cytosol)

18. 5-Formethyltetrahydrofolate Cyclo-Ligase, EC 6.3.3.2
   5-formyltetrahydrofolate(2-) + ATP => ADP + 5,10-Methenyltetrahydrofolate + phosphate  (cytosol)
   Genes: SYU_RS11280

19. Methylenetetrahydrofolate Dehydrogenase (NADP), EC 1.5.1.5
   5,10-Methylenetetrahydrofolate + NADP+ <=> 5,10-Methenyltetrahydrofolate + NADPH  (cytosol)
   Genes: SYU_RS08885 and SYU_RS08885

20. methylenetetrahydrofolate reductase NADPH2, EC 1.5.1.20
   5-Methyltetrahydrofolate + NADP+ <=> 2 H+ + 5,10-Methylenetetrahydrofolate + NADPH  (cytosol)
   Genes: SYU_RS05560

21. GTP 7, 8-8, 9-Dihydrolase, EC 3.5.4.16
   GTP + H2O => Formamidopyrimidine nucleoside triphosphate  (cytosol)
   Genes: SYU_RS06550

22. Formamidopyrimidine Nucleoside Triphosphate 7, 8-8, 9-Dihydrolase, EC 3.5.4.16
   Formamidopyrimidine nucleoside triphosphate + H2O => 2,5-Diaminopyrimidine nucleoside triphosphate + Formate + H+  (cytosol)
   Genes: SYU_RS06550

23. GTP 7, 8-8, 9-Dihydrolase, EC 3.5.4.16
   2,5-Diaminopyrimidine nucleoside triphosphate => 2,5-Diamino-6-(5-triphosphoryl-3,4-trihydroxy-2-oxopentyl)- amino-4-oxopyrimidine  (cytosol)
   Genes: SYU_RS06550

24. 2-Amino-4-Hydroxy-6- (Erythro-1, 2, 3-Trihydroxypropyl) Dihydropteridine Triphosphate 7, 8-8, 9-Dihydrolase, EC 3.5.4.16
   7,8-dihydroneopterin 3-triphosphate(4-) + H2O => 2,5-Diamino-6-(5-triphosphoryl-3,4-trihydroxy-2-oxopentyl)- amino-4-oxopyrimidine  (cytosol)
   Genes: SYU_RS06550

Genes: 1157026.3.643_22.peg, 1157026.3.644.peg, 1157026.3.642_21.peg, SYU_RS16825, 1157026.3.1306.peg, SYU_RS10685, 1157026.3.1331_12.peg, 1157026.3.1567_11_19.peg, 1157026.3.442_7.peg, SYU_RS06210, 1157026.3.441.peg, SYU_RS11825, SYU_RS11280, SYU_RS12160, 1157026.3.443.peg, SYU_RS05560, SYU_RS08885, SYU_RS06550

Subsystem: Folate metabolism